Mismatch repair - Synechococcus sp. WH 8103
KEGG pathway synw03430
Organism: Synechococcus sp. WH 8103 (Prokaryotes > Bacteria > Cyanobacteriota > Synechococcus)
Genes are placed on KEGG's reference pathway by orthology. The organism may not use every step.
Class: Genetic Information Processing > Replication and repair

Genes
  mutS (SynWH8103_00079): DNA mismatch repair protein MutS [K03555]
  SynWH8103_02205: Mismatch repair ATPase-like protein (MutS family) [K07456]
  uvrD (SynWH8103_00202): DNA-dependent ATPase I and helicase II [K03657; EC 5.6.2.4]
  xseA (SynWH8103_02502): exodeoxyribonuclease VII, large subunit [K03601; EC 3.1.11.6]
  SynWH8103_02503: exonuclease VII small subunit [K03602; EC 3.1.11.6]
  recJ (SynWH8103_01340): single-stranded DNA-specific exonuclease [K07462; EC 3.1.-.-]
  ssb (SynWH8103_00127): single-stranded DNA-binding protein [K03111]
  dnaE (SynWH8103_01166): DNA polymerase III, alpha subunit [K02337; EC 2.7.7.7]
  dnaN (SynWH8103_00001): DNA polymerase III, beta subunit [K02338; EC 2.7.7.7]
  dnaX (SynWH8103_00063): DNA polymerase III, gamma and tau subunits [K02343; EC 2.7.7.7]
  holA (SynWH8103_00075): DNA polymerase III, delta subunit [K02340; EC 2.7.7.7]
  holB (SynWH8103_02570): possible DNA polymerase III, delta prime subunit [K02341; EC 2.7.7.7]
  SynWH8103_01147: exonuclease family protein [K02342; EC 2.7.7.7]
  ligA (SynWH8103_02748): DNA ligase, NAD-dependent [K01972; EC 6.5.1.2]
